AGORA2 Staphylococcus aureus M0330: Biotin metabolism
Organism: Staphylococcus aureus M0330
4 reactions and 5 genes.

1. 8-amino-7-oxononanoate synthase (AOXSr), EC 2.3.1.47
   L-alanine + H+ + Pimeloyl-CoA <-> 8-Amino-7-oxononanoate + CO2 + CoA  (cytosol)

2. adenosylmethionine-8-amino-7-oxononanoate transaminase (AMAOTr), EC 2.6.1.62
   8-Amino-7-oxononanoate + S-Adenosyl-L-methionine <-> S-Adenosyl-4-methylthio-2-oxobutanoate + 7,8-Diaminononanoate  (cytosol)
   Genes: 1157023.3.372.peg

3. biotin-carboxyl-carrier-protein:carbon-dioxide ligase (ADP-forming) (BTNCLi)
   Holocarboxylase (biotin covalent bound to Lys residue of apoC) + ATP + Bicarbonate -> ADP + Carboxybiotin-carboxyl-carrier protein + H+ + phosphate  (cytosol)
   Genes: unknown gene and SYM_RS14570 and SYM_RS14575 and SYM_RS14225

4. Biotin synthase (BTS4), EC 2.8.1.6
   S-Adenosyl-L-methionine + Dethiobiotin + Sulfur -> Biotin + 5-Deoxyadenosine + H+ + L-methionine  (cytosol)
   Genes: 1157023.3.371.peg